One subsystem of 651661.0 (lanl/friendlyNets), a genome-scale metabolic model of Dyadobacter psychrophilus: 23 reactions and 33 genes.
The model file names no subsystems; reactions are grouped by the subsystem or pathway that their identifiers have in BiGG, VMH, KEGG or MetaCyc, so a group may be only a fragment of its pathway.

reaction | equation | compartment | EC | gene rule | PMID
ATP:L-aspartate 4-phosphotransferase | ATP + L-Aspartate <=> 4-Phospho-L-aspartate + ADP | cytosol | 2.7.2.4 | SKC16532.1 or SKB98798.1 | -
L-Aspartate-4-semialdehyde:NADP+ oxidoreductase (phosphorylating) | NADPH + H+ + 4-Phospho-L-aspartate => NADP + Phosphate + L-Aspartate4-semialdehyde | cytosol | 1.2.1.11 | SKC11369.1 | -
L-Homoserine:NAD+ oxidoreductase | L-Homoserine + NAD <=> NADH + H+ + L-Aspartate4-semialdehyde | cytosol | 1.1.1.3 | SKB98798.1 | -
L-Homoserine:NADP+ oxidoreductase | NADP + L-Homoserine <=> NADPH + H+ + L-Aspartate4-semialdehyde | cytosol | 1.1.1.3 | SKB98798.1 | -
ATP:(R)-glycerate 3-phosphotransferase | Glycerate + ATP => 3-Phosphoglycerate + ADP + H+ | cytosol | 2.7.1.31 | SKB54405.1 or SKC14062.1 | -
3-Phospho-D-glycerate:NAD+ 2-oxidoreductase | NAD + 3-Phosphoglycerate <=> 3-Phosphonooxypyruvate + NADH + H+ | cytosol | 1.1.1.95 | SKB58462.1 or SKC06583.1 or SKB82023.1 | -
3-Phosphoserine:2-oxoglutarate aminotransferase | 2-Oxoglutarate + phosphoserine <=> L-Glutamate + 3-Phosphonooxypyruvate | cytosol | 2.6.1.52 | SKB53197.1 or SKB58446.1 | -
Aminoacetone:oxygen oxidoreductase(deaminating)(flavin-containing) | Aminoacetone + H2O + O2 => 2-Oxopropanal + NH3 + H2O2 | cytosol | 1.4.3.21, 1.4.3.4 | SKB53675.1 | -
ATP:L-homoserine O-phosphotransferase | ATP + L-Homoserine => O-Phospho-L-homoserine + ADP + H+ | cytosol | 2.7.1.39 | SKB74257.1 or SKB98802.1 | -
O-phospho-L-homoserine phosphate-lyase (adding water;L-threonine-forming) | H2O + O-Phospho-L-homoserine => Phosphate + L-Threonine | cytosol | 4.2.3.1, 4.2.99.2 | SKC19241.1 | -
L-threonine ammonia-lyase (2-oxobutanoate-forming) | L-Threonine => 2-Oxobutyrate + NH3 | cytosol | 4.3.1.19 | SKC11087.1 | -
L-Threonine:NAD+ oxidoreductase | NAD + L-Threonine <=> L-2-Amino-acetoacetate + NADH + H+ | cytosol | 1.1.1.103 | SKC12888.1 | -
O-phospho-L-serine phosphohydrolase | phosphoserine + H2O => Phosphate + L-Serine | cytosol | 3.1.3.3 | SKB58462.1 | -
L-serine ammonia-lyase | L-Serine => Pyruvate + NH3 | cytosol | 4.2.1.13, 4.3.1.17, 4.3.1.19 | SKC11087.1 or (SKB92418.1 and SKB92418.1) | -
5,10-Methylenetetrahydrofolate:glycine hydroxymethyltransferase | H2O + Glycine + 5-10-Methylenetetrahydrofolate <=> Tetrahydrofolate + L-Serine | cytosol | 2.1.2.1 | SKC16520.1 | -
L-serine hydro-lyase [adding 1-C-(indol-3-yl)glycerol 3-phosphate; L-tryptophan and glyceraldehyde-3-phosphate-forming] | L-Serine + Indoleglycerol phosphate => H2O + L-Tryptophan + Glyceraldehyde3-phosphate | cytosol | 4.2.1.20 | SKC19280.1 and SKC19265.1 | -
S-aminomethyldihydrolipoylprotein:(6S)-tetrahydrofolate aminomethyltransferase (ammonia-forming) | Tetrahydrofolate + S-Aminomethyldihydrolipoylprotein => NH3 + 5-10-Methylenetetrahydrofolate + Dihydrolipolprotein | cytosol | 2.1.2.10 | SKC12597.1 and SKB60561.1 | -
dihydrolipoylprotein:NAD+ oxidoreductase | Dihydrolipolprotein + NAD <=> Lipoylprotein + NADH + H+ | cytosol | 1.8.1.4 | SKC15937.1 | -
glycine:lipoylprotein oxidoreductase (decarboxylating and acceptor-aminomethylating) | Glycine + H+ + Lipoylprotein => S-Aminomethyldihydrolipoylprotein + CO2 | cytosol | 1.4.4.2 | SKC15575.1 | -
L-cystathionine cysteine-lyase (deaminating; 2-oxobutanoate-forming) | Cystathionine + H2O => NH3 + L-Cysteine + 2-Oxobutyrate | cytosol | 4.4.1.1 | SKC15976.1 | -
D-serine ammonia-lyase | D-Serine => NH3 + Pyruvate | cytosol | 4.3.1.18 | SKB43823.1 | -
choline dehydrogenase | NAD + Choline <=> Betaine aldehyde + NADH + H+ | cytosol | 1.1.1.1 | SKB43369.1 or SKB43515.1 or SKC13926.1 or SKB77361.1 or SKC11116.1 | -
Acetyl-CoA:glycine C-acetyltransferase | Acetyl-CoA + Glycine => CoA + L-2-Amino-acetoacetate | cytosol | 2.3.1.29 | SKB97502.1 or SKC12885.1 | -

Genes: SKC11087.1, SKB92418.1, SKC15937.1, SKC16532.1, SKB98798.1, SKB54405.1, SKC14062.1, SKC16520.1, SKB53675.1, SKC11369.1, SKB74257.1, SKB98802.1, SKB58462.1, SKC19241.1, SKC15575.1, SKC06583.1, SKB82023.1, SKC12597.1, SKB60561.1, SKC12888.1, SKC15976.1, SKB43823.1, SKB43369.1, SKB43515.1, SKC13926.1, SKB77361.1, SKC11116.1, SKC19280.1, SKC19265.1, SKB97502.1, SKC12885.1, SKB53197.1, SKB58446.1

Subsystem: Glycine, serine and threonine metabolism